Phenylalanine, tyrosine and tryptophan biosynthesis in Faecalibacterium prausnitzii 8 (metagenomic species pangenome msp_0345)
Subsystem of Gut microbiome atlas model msp_0345, a genome-scale metabolic model of Faecalibacterium prausnitzii 8 (metagenomic species pangenome msp_0345). It holds 13 reactions.
The model file names no subsystems; reactions are grouped by the subsystem or pathway that their identifiers have in BiGG, VMH, KEGG or MetaCyc, so a group may be only a fragment of its pathway.

- H+ + Pretyrosine -> H2O + CO2 + L-Phenylalanine in the cytosol. L-Arogenate hydro-lyase (decarboxylating) (EC 4.2.1.51, 4.2.1.91), no gene assigned.
- H2O + Phosphoenolpyruvate + D-Erythrose4-phosphate -> Phosphate + H+ + DAHP in the cytosol. Phosphoenolpyruvate:D-erythrose-4-phosphate (EC 2.5.1.54, 4.1.2.15), no gene assigned.
- DAHP -> Phosphate + H+ + 5-Dehydroquinate in the cytosol. 2-Dehydro-3-deoxy-D-arabino-heptonate 7-phosphate phosphate-lyase (EC 4.2.3.4, 4.6.1.3), no gene assigned.
- 5-Dehydroquinate -> H2O + 3-Dehydroshikimate in the cytosol. 3-Dehydroquinate hydro-lyase (EC 4.2.1.10), no gene assigned.
- NADP + Shikimate <-> NADPH + H+ + 3-Dehydroshikimate in the cytosol. Shikimate:NADP+ 5-oxidoreductase (EC 1.1.1.25, 1.1.1.282), no gene assigned.
- ATP + Shikimate -> ADP + 3-phosphoshikimate in the cytosol. ATP:shikimate 3-phosphotransferase (EC 2.7.1.71), no gene assigned.
- Phosphoenolpyruvate + 3-phosphoshikimate <-> Phosphate + H+ + 5-O--1-Carboxyvinyl-3-phosphoshikimate in the cytosol. Phosphoenolpyruvate:3-phosphoshikimate (EC 2.5.1.19), no gene assigned.
- 5-O--1-Carboxyvinyl-3-phosphoshikimate -> Phosphate + H+ + Chorismate in the cytosol. 5-O-(1-Carboxyvinyl)-3-phosphoshikimate phosphate-lyase (EC 4.2.3.5), no gene assigned.
- NH3 + Chorismate -> H2O + Pyruvate + H+ + Anthranilate in the cytosol. Chorismate pyruvate-lyase (amino-accepting) (EC 4.1.3.27), no gene assigned.
- L-Glutamine + Chorismate -> Pyruvate + L-Glutamate + H+ + Anthranilate in the cytosol. Chorismate pyruvate-lyase (amino-accepting) (EC 4.1.3.27), no gene assigned.
- Chorismate -> Prephenate in the cytosol. Chorismate pyruvatemutase (EC 5.4.99.5), no gene assigned.
- H+ + Prephenate -> H2O + CO2 + Phenylpyruvate in the cytosol. Prephenate hydro-lyase (decarboxylating) (EC 4.2.1.51, 4.2.1.91), no gene assigned.
- NAD + Prephenate -> NADH + CO2 + p-hydroxyphenylpyruvate in the cytosol. Prephenate:NAD+ oxidoreductase(decarboxylating) (EC 1.3.1.12, 1.3.1.43, 1.3.1.52), no gene assigned.